Cardiolipin Biosynthesis CL(10:0/18:1(11Z)/18:1(9Z)/24:1(11Z)) (SMP0004915, PW005713)

Organism: Saccharomyces cerevisiae
Category: Metabolite Pathway / Metabolic

Description:
The biosynthesis of cardiolipin (CL) begins in the endoplasmic reticulum. Glycerone phosphate interacts with an NADPH resulting in the release of NADP and glycerol 3-phosphate. Glycerol 3-phosphate reacts with glycerol-3-phosphate O-acyltransferase resulting in the release of 1-acyl-sn-glycerol 3-phosphate (lysophosphatidic acid or LysoPA). The resulting compound reacts with an acyl-CoA via lysophosphatidate acyltransferase, resulting in the release of a phosphatidic acid (PA or 1,2-diacyl-sn-glycerol 3-phosphate). Phosphatidic acid is transported to the mitochondrial outer membrane. Once in, it gets transported into the mitochondrial inner membrane. The phosphatidic acid reacts with cytidine triphosphate through a phosphatidate cytidyltransferase resulting in the release of a CDP-diacylglycerol (CDP-DG). The resulting compound reacts with a glycerol 3-phosphate through a CDP-diacylglycerol-glycerol-3-phosphate 3-phosphatidyltransferase resulting in the release of cytidine monophosphate and phosphatidylglycerophosphate (PGP). PGP reacts with phosphatidylglycerophosphatase GEP4 resulting in the release of phosphatidylglycerol (PG). PG reacts with a CDP-DG through a cardiolipin synthase resulting in the release of CL and cytidine monophosphate. Cardiolipin remodelling begins with the removal of an acyl chain to form 1-monolysocardiolipin (1-MLCL) via the lipase Cld1p. This is followed by the enzyme Taz1p transferring an acyl chain from a phospholipid (e.g. phosphatidylcholine) to reform cardiolipin.

Steps:
1. Hydrogen Ion + Glycerone phosphate + NADPH => NADP + Glycerol 3-phosphate
2. (2E)-Hexadecenoyl-CoA + Glycerol 3-phosphate => Coenzyme A + 1-palmitoylglycerol 3-phosphate; enzyme: Glycerol-3-phosphate O-acyltransferase (GPT2, SCT1)
3. Palmityl-CoA + 1-palmitoylglycerol 3-phosphate => Coenzyme A + PA(10:0/18:1(11Z)); enzyme: oleoyl-CoA: lysophosphatidate acyltransferase (LOA1, ALE1, TGL4, SLC1, TGL5)
4. Transport: PA(10:0/18:1(11Z)) [Mitochondrial Outer Membrane] => PA(10:0/18:1(11Z)) [Inner Membrane]; transporter: Ups1/Mdm35p heterodimer (UPS1, MDM35)
5. Transport: PA(10:0/18:1(11Z)) [Endoplasmic Reticulum] => PA(10:0/18:1(11Z)) [Mitochondrial Outer Membrane]; transporter: ERMES COMPLEX (MMM1, MDM12, MDM10, MDM34)
6. Cytidine triphosphate + Hydrogen Ion + PA(10:0/18:1(11Z)) => Pyrophosphate + CDP-DG(10:0/18:1(11Z)); enzyme: Phosphatidate cytidylyltransferase (CDS1, TAM41); EC 2.7.7.41
7. CDP-DG(10:0/18:1(11Z)) + Glycerol 3-phosphate => Cytidine monophosphate + PGP(16:0/16:0) + Hydrogen Ion; enzyme: CDP-diacylglycerol--glycerol-3-phosphate 3-phosphatidyltransferase (PGS1); EC 2.7.8.5
8. Water + PGP(16:0/16:0) => PG(16:0/16:0) + Phosphate; enzyme: Phosphatidylglycerophosphatase GEP4, mitochondrial (GEP4); EC 3.1.3.27
9. PG(16:0/16:0) + CDP-DG(18:1(9Z)/24:1(11Z)) => Cytidine monophosphate + CL(10:0/18:1(11Z)/18:1(9Z)/24:1(11Z)) + Hydrogen Ion; enzyme: Cardiolipin synthase (CMP-forming) (CRD1); EC 2.7.8.41
10. CL(10:0/18:1(11Z)/18:1(9Z)/24:1(11Z)) => CL(10:0/18:1(11Z)/18:1(9Z)/24:1(11Z)) (the change is not specified)
11. CL(10:0/18:1(11Z)/18:1(9Z)/24:1(11Z)) => 1-MLCL(0:0/16:0/16:0/16:0); enzyme: lipase Cldp1 (CENPK1137D_3078)
12. 1-MLCL(0:0/16:0/16:0/16:0) => 2-MLCL(16:0/16:0/16:0/0:0)
13. 2-MLCL(16:0/16:0/16:0/0:0) => 2-MLCL(16:0/16:0/16:0/0:0) (the change is not specified)
14. 2-MLCL(16:0/16:0/16:0/0:0) => CL(10:0/18:1(11Z)/18:1(9Z)/24:1(11Z)); enzyme: transacylase Taz1p (CENPK1137D_1833)

Proteins:
Glycerol-3-phosphate O-acyltransferase 2 (GPT2, P36148); Glycerol-3-phosphate O-acyltransferase 1 (SCT1, P32784); acyl-CoA:lyso-phospholipid acyltransferase (ALE1, Q08548); Probable 1-acyl-sn-glycerol-3-phosphate acyltransferase (SLC1, P33333); Lipase 4 (TGL4, P36165); Lysophosphatidic acid:oleoyl-CoA acyltransferase 1 (LOA1, Q06508); Lipase 5 (TGL5, Q12043); CDP-diacylglycerol--glycerol-3-phosphate 3-phosphatidyltransferase (PGS1, P25578); Phosphatidate cytidylyltransferase, mitochondrial (TAM41, P53230); Phosphatidylglycerophosphatase GEP4, mitochondrial (GEP4, P38812); Protein UPS1, mitochondrial (UPS1, Q05776); Mitochondrial distribution and morphology protein 34 (MDM34, P53083); Phosphatidate cytidylyltransferase (CDS1, P38221); Mitochondrial distribution and morphology protein 35 (MDM35, O60200); Maintenance of mitochondrial morphology protein 1 (MMM1, P41800); Mitochondrial distribution and morphology protein 10 (MDM10, P18409); Mitochondrial distribution and morphology protein 12 (MDM12, Q92328); Cardiolipin synthase (CMP-forming) (CRD1, Q07560); lipase Cldp1 (CENPK1137D_3078, N1P9W4); transacylase Taz1p (CENPK1137D_1833, N1NWI7)

Metabolites:
(2E)-Hexadecenoyl-CoA; 1-MLCL(0:0/16:0/16:0/16:0); 1-palmitoylglycerol 3-phosphate; 2-MLCL(16:0/16:0/16:0/0:0); CDP-DG(10:0/18:1(11Z)); CDP-DG(18:1(9Z)/24:1(11Z)); CL(10:0/18:1(11Z)/18:1(9Z)/24:1(11Z)); Coenzyme A; Cytidine monophosphate; Cytidine triphosphate; Glycerol 3-phosphate; Glycerone phosphate; Hydrogen Ion; NADP; NADPH; PA(10:0/18:1(11Z)); PG(16:0/16:0); PGP(16:0/16:0); Palmityl-CoA; Phosphate; Pyrophosphate; Water

References:
PMID 8196651, PMID 7961476, PMID 15210723, PMID 7476212, PMID 8789261, PMID 9169874, PMID 11544256, PMID 8196765, PMID 24374639, PMID 7608137, PMID 1332308, PMID 8972579, PMID 8203164